ephedrine biosynthesis in an organism or community that the file does not name
Subsystem of Generated from BioCyc Pathway/Genome Database (bernardnguyen/RetSynth), a genome-scale metabolic model of an organism or community that the file does not name. It holds 5 reactions.

1. rxn01039
   trans-cinnamate + NAD+ + 2 H2O -> benzoate + acetate + NADH + 2 H+  (CCO-CYTOSOL)

2. rxn12111
   cathinone + a reduced electron acceptor -> norephedrine + an oxidized electron acceptor  (CCO-CYTOSOL)

3. rxn12112
   norephedrine + S-adenosyl-L-methionine -> (-)-ephedrine + 2 H+ + S-adenosyl-L-homocysteine  (CCO-CYTOSOL)

4. RXN-9340
   cathinone + a reduced electron acceptor -> norpseudoephedrine + an oxidized electron acceptor  (CCO-CYTOSOL)

5. rxn12110
   norpseudoephedrine + S-adenosyl-L-methionine -> 2 H+ + pseudoephedrine + S-adenosyl-L-homocysteine  (CCO-CYTOSOL)